Path2Models BMID000000140224: Lysine degradation
Organism: Polynucleobacter necessarius subsp. asymbioticus (strain DSM 18221 / CIP 109841 / QLW-P1DMWA-1)
7 reactions and 9 genes.
The model assigns no subsystems; reactions are grouped by the KEGG pathway of their KEGG reaction, so a group may be only a fragment of its pathway. Arrows are two-way because the pipeline did not curate directions.

reaction | equation | compartment | EC | gene rule | PMID
(S)-3-Hydroxybutanoyl-CoA hydro-lyase | H2O + crotonoyl-CoA(4-) <=> (S)-3-hydroxybutanoyl-CoA(4-) | intracellular | 4.2.1.-, 4.2.1.116, 4.2.1.17, 4.2.1.55 | PNUC_RS08130 | -
(S)-3-Hydroxybutanoyl-CoA:NAD+ oxidoreductase | H(+) + NADH(2-) + acetoacetyl-CoA(4-) <=> (S)-3-hydroxybutanoyl-CoA(4-) + NAD(+) | intracellular | 1.1.1.157, 1.1.1.211, 1.1.1.35 | PNUC_RS03915 | -
Butanoyl-CoA:(acceptor) 2,3-oxidoreductase | H(+) + NADH(2-) + crotonoyl-CoA(4-) <=> butanoyl-CoA + NAD(+) | intracellular | 1.3.1.44, 1.3.8.1, 1.3.99.2 | PNUC_RS00065 or PNUC_RS07270 | -
Acetyl-CoA:acetyl-CoA C-acetyltransferase | CoA + acetoacetyl-CoA(4-) <=> 2 acetyl-CoA(4-) | intracellular | 2.3.1.16, 2.3.1.9 | PNUC_RS04825 or PNUC_RS07850 | -
2-Oxoadipate:lipoamde 2-oxidoreductase(decarboxylating and acceptor-succinylating) | 2 H(+) + 2-oxoadipate(2-) + Enzyme N6-(lipoyl)lysine <=> CO(2) + [Dihydrolipoyllysine-residue succinyltransferase] S-glutaryldihydrolipoyllysine | intracellular | 1.2.4.2 | PNUC_RS04375 | -
Glutaryl-CoA:dihydrolipoamide S-succinyltransferase | dihydrolipoylprotein + glutaryl-CoA(5-) <=> CoA + [Dihydrolipoyllysine-residue succinyltransferase] S-glutaryldihydrolipoyllysine | intracellular | 2.3.1.61 | odhB | -
Glutaryl-CoA:(acceptor) 2,3-oxidoreductase (decarboxylating) | CO(2) + crotonoyl-CoA(4-) + a reduced electron-transfer flavoprotein <=> Electron-transferring flavoprotein + glutaryl-CoA(5-) | intracellular | 1.3.8.6, 1.3.99.7 | PNUC_RS04255 | -